# Microbial metabolism in diverse environments - Halobacillus amylolyticus (part 1 of 2)
KEGG pathway hamy01120
Organism: Halobacillus amylolyticus (Prokaryotes > Bacteria > Bacilli > Halobacillus)
The steps and any description are KEGG's general ones. This genome's genes are matched to them by orthology.
Class: Pathway map

[Methylcitrate cycle (module M00982, complete in this genome)]
1) Oxaloacetate + Propanoyl-CoA <=> 2-Methylcitrate. 2-Methylcitrate + CoA <=> Propanoyl-CoA + Oxaloacetate + H2O (R00931, EC 2.3.3.5). Catalysed by 2-methylcitrate synthase: citZ (MUO15_20760).
2) 2-Methylcitrate <=> 2-Methyl-trans-aconitate. Reaction R11263. No gene is listed for this step.
3) 2-Methyl-trans-aconitate <=> (Z)-But-2-ene-1,2,3-tricarboxylate. Reaction R11264. No gene is listed for this step.
* Alternative to steps 2-3: 2-Methylcitrate <=> (Z)-But-2-ene-1,2,3-tricarboxylate. 2-Methylcitrate <=> (Z)-But-2-ene-1,2,3-tricarboxylate + H2O (R04424, EC 4.2.1.79). Catalysed by 2-methylcitrate dehydratase: MUO15_04555.
4) (Z)-But-2-ene-1,2,3-tricarboxylate <=> (2S,3R)-3-Hydroxybutane-1,2,3-tricarboxylate. (2S,3R)-3-Hydroxybutane-1,2,3-tricarboxylate <=> (Z)-But-2-ene-1,2,3-tricarboxylate + H2O (R04425, EC 4.2.1.99). Catalysed by aconitate hydratase A / 2-methylisocitrate dehydratase: acnA (MUO15_03530).
5) (2S,3R)-3-Hydroxybutane-1,2,3-tricarboxylate <=> Succinate. (2S,3R)-3-Hydroxybutane-1,2,3-tricarboxylate <=> Pyruvate + Succinate (R00409, EC 4.1.3.30). Catalysed by methylisocitrate lyase: prpB (MUO15_04560).
6) Succinate <=> Fumarate. Quinone + Succinate <=> Hydroquinone + Fumarate (R02164, EC 1.3.5.1). Catalysed by succinate dehydrogenase flavoprotein subunit: sdhA (MUO15_00150); succinate dehydrogenase iron-sulfur subunit: sdhB (MUO15_00155); succinate dehydrogenase cytochrome b subunit: MUO15_00145.
7) Fumarate <=> (S)-Malate. (S)-Malate <=> Fumarate + H2O (R01082, EC 4.2.1.2). Catalysed by fumarate hydratase, class II: fumC (MUO15_07015).
8) (S)-Malate <=> Oxaloacetate. (S)-Malate + NAD+ <=> Oxaloacetate + NADH + H+ (R00342, EC 1.1.1.37). Catalysed by malate dehydrogenase: mdh (MUO15_20770). Alternatively: (S)-Malate + Quinone <=> Oxaloacetate + Hydroquinone (R00361, EC 1.1.5.4). Catalysed by malate dehydrogenase (quinone): MUO15_09170.

[Ectoine biosynthesis, aspartate => ectoine (module M00033, complete in this genome)]
1) L-Aspartate <=> 4-Phospho-L-aspartate. ATP + L-Aspartate <=> ADP + 4-Phospho-L-aspartate (R00480, EC 2.7.2.4). Catalysed by aspartate kinase: MUO15_02185, dapG (MUO15_03925).
2) 4-Phospho-L-aspartate <=> L-Aspartate 4-semialdehyde. L-Aspartate 4-semialdehyde + Orthophosphate + NADP+ <=> 4-Phospho-L-aspartate + NADPH + H+ (R02291, EC 1.2.1.11). Catalysed by aspartate-semialdehyde dehydrogenase: asd (MUO15_03930).
3) L-Aspartate 4-semialdehyde <=> L-2,4-Diaminobutanoate. L-Glutamate + L-Aspartate 4-semialdehyde <=> 2-Oxoglutarate + L-2,4-Diaminobutanoate (R06977, EC 2.6.1.76). Catalysed by diaminobutyrate-2-oxoglutarate transaminase: ectB (MUO15_16625), MUO15_19725.
4) L-2,4-Diaminobutanoate <=> N(gamma)-Acetyldiaminobutyrate. L-2,4-Diaminobutanoate + Acetyl-CoA <=> N(gamma)-Acetyldiaminobutyrate + CoA (R06978, EC 2.3.1.178). Catalysed by L-2,4-diaminobutyric acid acetyltransferase: ectA (MUO15_16630).
5) N(gamma)-Acetyldiaminobutyrate <=> Ectoine. N(gamma)-Acetyldiaminobutyrate <=> H2O + Ectoine (R06979, EC 4.2.1.108). Catalysed by L-ectoine synthase: MUO15_16620.

[Pentose phosphate pathway, non-oxidative phase, fructose-6P => ribose-5P (module M00007, complete in this genome)]
1) D-Fructose 6-phosphate + D-Glyceraldehyde 3-phosphate <=> D-Erythrose 4-phosphate + D-Xylulose 5-phosphate (R01067, EC 2.2.1.1). Catalysed by transketolase: tkt (MUO15_03570).
2) D-Erythrose 4-phosphate + D-Fructose 6-phosphate <=> Sedoheptulose 7-phosphate + D-Glyceraldehyde 3-phosphate. Sedoheptulose 7-phosphate + D-Glyceraldehyde 3-phosphate <=> D-Erythrose 4-phosphate + D-Fructose 6-phosphate (R08575, EC 2.2.1.2). Catalysed by transaldolase: fsa (MUO15_16785).
3) Sedoheptulose 7-phosphate + D-Glyceraldehyde 3-phosphate <=> D-Ribose 5-phosphate + D-Xylulose 5-phosphate (R01641, EC 2.2.1.1). Catalysed by transketolase: tkt.
4) D-Xylulose 5-phosphate <=> D-Ribulose 5-phosphate. D-Ribulose 5-phosphate <=> D-Xylulose 5-phosphate (R01529, EC 5.1.3.1). Catalysed by ribulose-phosphate 3-epimerase: rpe (MUO15_04455).
5) D-Ribulose 5-phosphate <=> D-Ribose 5-phosphate. D-Ribose 5-phosphate <=> D-Ribulose 5-phosphate (R01056, EC 5.3.1.6). Catalysed by ribose 5-phosphate isomerase A: rpiA (MUO15_16040); ribose 5-phosphate isomerase B: rpiB (MUO15_16865).

[Assimilatory sulfate reduction, sulfate => H2S (module M00176, complete in this genome)]
1) Sulfate <=> Adenylyl sulfate. ATP + Sulfate <=> Diphosphate + Adenylyl sulfate (R00529, EC 2.7.7.4). Catalysed by sulfate adenylyltransferase: sat (MUO15_04585).
2) Adenylyl sulfate <=> 3'-Phosphoadenylyl sulfate. ATP + Adenylyl sulfate <=> ADP + 3'-Phosphoadenylyl sulfate (R00509, EC 2.7.1.25). Catalysed by adenylylsulfate kinase: cysC (MUO15_04575).
3) 3'-Phosphoadenylyl sulfate <=> Sulfite. Thioredoxin + 3'-Phosphoadenylyl sulfate <=> Thioredoxin disulfide + Sulfite + Adenosine 3',5'-bisphosphate (R02021, EC 1.8.4.8). Catalysed by phosphoadenosine phosphosulfate reductase: MUO15_04615.
4) Sulfite <=> Hydrogen sulfide. Hydrogen sulfide + 3 NADP+ + 3 H2O <=> Sulfite + 3 NADPH + 3 H+ (R00858, EC 1.8.1.2). Catalysed by sulfite reductase (NADPH) flavoprotein alpha-component: MUO15_04595; sulfite reductase (NADPH) hemoprotein beta-component: cysI (MUO15_04590).

[Assimilatory nitrate reduction, nitrate => ammonia (module M00531, complete in this genome)]
1) Nitrate <=> Nitrite. Nitrite + Acceptor + H2O <=> Nitrate + Reduced acceptor (R00798, EC 1.7.99.-). Catalysed by assimilatory nitrate reductase catalytic subunit: MUO15_00915.
2) Nitrite <=> Ammonia. Ammonia + 3 NAD+ + 2 H2O <=> Nitrite + 3 NADH + 3 H+ (R00787, EC 1.7.1.4). Catalysed by nitrite reductase [NAD(P)H] small subunit: nirD (MUO15_00925); nitrite reductase [NAD(P)H] large subunit: nirB (MUO15_00905), nirB (MUO15_00920). Alternatively: Ammonia + 3 NADP+ + 2 H2O <=> Nitrite + 3 NADPH + 3 H+ (R00789, EC 1.7.1.4). Catalysed by nitrite reductase [NAD(P)H] small subunit: nirD; nitrite reductase [NAD(P)H] large subunit: nirB.

[Phosphate acetyltransferase-acetate kinase pathway, acetyl-CoA => acetate (module M00579, complete in this genome)]
1) Acetyl-CoA <=> Acetyl phosphate. Acetyl-CoA + Orthophosphate <=> CoA + Acetyl phosphate (R00230, EC 2.3.1.8). Catalysed by phosphate acetyltransferase: pta (MUO15_16540).
2) Acetyl phosphate <=> Acetate. ATP + Acetate <=> ADP + Acetyl phosphate (R00315, EC 2.7.2.1). Catalysed by acetate kinase: MUO15_20625.

[Reductive pentose phosphate cycle (Calvin cycle) (module M00165, partly present)]
1) CO2 + D-Ribulose 1,5-bisphosphate <=> 3-Phospho-D-glycerate. Reaction R00024. No gene is listed for this step.
2) 3-Phospho-D-glycerate <=> 3-Phospho-D-glyceroyl phosphate. ATP + 3-Phospho-D-glycerate <=> ADP + 3-Phospho-D-glyceroyl phosphate (R01512, EC 2.7.2.3). Catalysed by phosphoglycerate kinase: MUO15_19565.
3) 3-Phospho-D-glyceroyl phosphate <=> D-Glyceraldehyde 3-phosphate. D-Glyceraldehyde 3-phosphate + Orthophosphate + NAD+ <=> 3-Phospho-D-glyceroyl phosphate + NADH + H+ (R01061, EC 1.2.1.12, 1.2.1.59). Catalysed by glyceraldehyde 3-phosphate dehydrogenase (phosphorylating): gap (MUO15_19560); glyceraldehyde-3-phosphate dehydrogenase (NAD(P)+) (phosphorylating): MUO15_20810. Alternatively: D-Glyceraldehyde 3-phosphate + Orthophosphate + NADP+ <=> 3-Phospho-D-glyceroyl phosphate + NADPH + H+ (R01063, EC 1.2.1.59). Catalysed by glyceraldehyde-3-phosphate dehydrogenase (NAD(P)+) (phosphorylating): MUO15_20810.
4) D-Glyceraldehyde 3-phosphate <=> Glycerone phosphate (R01015, EC 5.3.1.1). Catalysed by triosephosphate isomerase (TIM): tpiA (MUO15_19570).
5) D-Glyceraldehyde 3-phosphate + Glycerone phosphate <=> D-Fructose 1,6-bisphosphate. D-Fructose 1,6-bisphosphate <=> Glycerone phosphate + D-Glyceraldehyde 3-phosphate (R01068, EC 4.1.2.13). Catalysed by fructose-bisphosphate aldolase, class I: MUO15_10985; fructose-bisphosphate aldolase, class II: fba (MUO15_16780).
6) D-Fructose 1,6-bisphosphate <=> D-Fructose 6-phosphate. D-Fructose 1,6-bisphosphate + H2O <=> D-Fructose 6-phosphate + Orthophosphate (R00762, EC 3.1.3.11). Catalysed by fructose-1,6-bisphosphatase II: glpX (MUO15_16800), glpX (MUO15_20030).
7) D-Fructose 6-phosphate + D-Glyceraldehyde 3-phosphate <=> D-Erythrose 4-phosphate + D-Xylulose 5-phosphate. Reaction R01067 (tkt), as in step 1 of module M00007.
8) D-Erythrose 4-phosphate + Glycerone phosphate <=> Sedoheptulose 1,7-bisphosphate. Sedoheptulose 1,7-bisphosphate <=> Glycerone phosphate + D-Erythrose 4-phosphate (R01829, EC 4.1.2.13). Catalysed by fructose-bisphosphate aldolase, class I: MUO15_10985; fructose-bisphosphate aldolase, class II: fba.
9) From the product of step 7: D-Erythrose 4-phosphate + D-Fructose 6-phosphate <=> Sedoheptulose 7-phosphate + D-Glyceraldehyde 3-phosphate. Reaction R08575 (fsa), as in step 2 of module M00007.
10) From the product of step 8: Sedoheptulose 1,7-bisphosphate <=> Sedoheptulose 7-phosphate. Reaction R01845. No gene is listed for this step.
11) Sedoheptulose 7-phosphate + D-Glyceraldehyde 3-phosphate <=> D-Ribose 5-phosphate + D-Xylulose 5-phosphate. Reaction R01641 (tkt), as in step 3 of module M00007.
12) D-Ribose 5-phosphate <=> D-Ribulose 5-phosphate. Reaction R01056 (rpiA, rpiB), as in step 5 of module M00007.
13) From the product of step 11: D-Xylulose 5-phosphate <=> D-Ribulose 5-phosphate. Reaction R01529 (rpe), as in step 4 of module M00007.
14) D-Ribulose 5-phosphate <=> D-Ribulose 1,5-bisphosphate. Reaction R01523. No gene is listed for this step.

[Reductive citrate cycle (Arnon-Buchanan cycle) (module M00173, partly present)]
1) Acetyl-CoA <=> Pyruvate. Reaction R01196 or R10866. No gene is listed for this step.
2) Pyruvate <=> Phosphoenolpyruvate. ATP + Pyruvate + Orthophosphate <=> AMP + Phosphoenolpyruvate + Diphosphate (R00206, EC 2.7.9.1). Catalysed by pyruvate, orthophosphate dikinase: ppdK (MUO15_17680).
3) Phosphoenolpyruvate <=> Oxaloacetate. Orthophosphate + Oxaloacetate <=> H2O + Phosphoenolpyruvate + CO2 (R00345, EC 4.1.1.31). Catalysed by phosphoenolpyruvate carboxylase: ppc (MUO15_10140).
* Alternative to steps 2-3: Pyruvate <=> Oxaloacetate. ATP + Pyruvate + HCO3- <=> ADP + Orthophosphate + Oxaloacetate (R00344, EC 6.4.1.1). Catalysed by pyruvate carboxylase: pyc (MUO15_05505).
4) Oxaloacetate <=> (S)-Malate. Reaction R00342 (mdh), as in step 8 of module M00982.
5) (S)-Malate <=> Fumarate. Reaction R01082 (fumC), as in step 7 of module M00982.
6) Fumarate <=> Succinate. Reaction R02164 (sdhA, sdhB, MUO15_00145), as in step 6 of module M00982.
7) Succinate <=> Succinyl-CoA. ATP + Succinate + CoA <=> ADP + Orthophosphate + Succinyl-CoA (R00405, EC 6.2.1.5). Catalysed by succinyl-CoA synthetase alpha subunit: sucD (MUO15_04260); succinyl-CoA synthetase beta subunit: sucC (MUO15_04265).
8) Succinyl-CoA <=> 2-Oxoglutarate. Reaction R01197. No gene is listed for this step.
9) 2-Oxoglutarate <=> Isocitrate. Isocitrate + NADP+ <=> 2-Oxoglutarate + CO2 + NADPH + H+ (R00267, EC 1.1.1.42). Catalysed by isocitrate dehydrogenase: icd (MUO15_20765).
10) Isocitrate <=> cis-Aconitate. Isocitrate <=> cis-Aconitate + H2O (R01900, EC 4.2.1.3). Catalysed by aconitate hydratase A / 2-methylisocitrate dehydratase: acnA.
11) cis-Aconitate <=> Citrate. Citrate <=> cis-Aconitate + H2O (R01325, EC 4.2.1.3). Catalysed by aconitate hydratase A / 2-methylisocitrate dehydratase: acnA.
12) Citrate <=> (3S)-Citryl-CoA. Reaction R01322. No gene is listed for this step.
13) (3S)-Citryl-CoA <=> Oxaloacetate + Acetyl-CoA. Reaction R00354. No gene is listed for this step.

[Pentose phosphate pathway (Pentose phosphate cycle) (module M00004, partly present)]
1) beta-D-Glucose 6-phosphate <=> D-Glucono-1,5-lactone 6-phosphate. Reaction R02736 or R10907. No gene is listed for this step.
2) D-Glucono-1,5-lactone 6-phosphate <=> 6-Phospho-D-gluconate. Reaction R02035. No gene is listed for this step.
3) 6-Phospho-D-gluconate <=> D-Ribulose 5-phosphate. 6-Phospho-D-gluconate + NADP+ <=> D-Ribulose 5-phosphate + CO2 + NADPH + H+ (R01528, EC 1.1.1.44). Catalysed by 6-phosphogluconate dehydrogenase: gnd (MUO15_14935). Alternatively: 6-Phospho-D-gluconate + NAD+ <=> D-Ribulose 5-phosphate + CO2 + NADH + H+ (R10221, EC 1.1.1.343). Catalysed by 6-phosphogluconate dehydrogenase: gnd.
4) D-Ribulose 5-phosphate <=> D-Xylulose 5-phosphate. Reaction R01529 (rpe), as in step 4 of module M00007.
5) From the product of step 3: D-Ribulose 5-phosphate <=> D-Ribose 5-phosphate. Reaction R01056 (rpiA, rpiB), as in step 5 of module M00007.
6) D-Ribose 5-phosphate + D-Xylulose 5-phosphate <=> Sedoheptulose 7-phosphate + D-Glyceraldehyde 3-phosphate. Reaction R01641 (tkt), as in step 3 of module M00007.
7) Sedoheptulose 7-phosphate + D-Glyceraldehyde 3-phosphate <=> D-Erythrose 4-phosphate + D-Fructose 6-phosphate. Reaction R08575 (fsa), as in step 2 of module M00007.
8) D-Erythrose 4-phosphate + D-Xylulose 5-phosphate <=> D-Fructose 6-phosphate + D-Glyceraldehyde 3-phosphate. Reaction R01067 (tkt), as in step 1 of module M00007.
9) D-Fructose 6-phosphate <=> alpha-D-Glucose 6-phosphate. alpha-D-Glucose 6-phosphate <=> D-Fructose 6-phosphate (R13199, EC 5.3.1.9). Catalysed by glucose-6-phosphate isomerase: MUO15_20165.
10) alpha-D-Glucose 6-phosphate <=> beta-D-Glucose 6-phosphate (R02739, EC 5.3.1.9). Catalysed by glucose-6-phosphate isomerase: MUO15_20165.

[Semi-phosphorylative Entner-Doudoroff pathway, gluconate => glycerate-3P (module M00308, partly present)]
1) D-Gluconic acid <=> 2-Dehydro-3-deoxy-D-gluconate. Reaction R01538. No gene is listed for this step.
2) 2-Dehydro-3-deoxy-D-gluconate <=> 2-Dehydro-3-deoxy-6-phospho-D-gluconate. ATP + 2-Dehydro-3-deoxy-D-gluconate <=> ADP + 2-Dehydro-3-deoxy-6-phospho-D-gluconate (R01541, EC 2.7.1.45). Catalysed by 2-dehydro-3-deoxygluconokinase: MUO15_18330.
3) 2-Dehydro-3-deoxy-6-phospho-D-gluconate <=> D-Glyceraldehyde 3-phosphate + Pyruvate (R05605, EC 4.1.2.14). Catalysed by 2-dehydro-3-deoxyphosphogluconate aldolase / (4S)-4-hydroxy-2-oxoglutarate aldolase: MUO15_18335.
4) D-Glyceraldehyde 3-phosphate <=> 3-Phospho-D-glyceroyl phosphate. Reaction R01061 (gap, MUO15_20810), as in step 3 of module M00165. Alternatively: Reaction R01063 (MUO15_20810), as in step 3 of module M00165.
5) 3-Phospho-D-glyceroyl phosphate <=> 3-Phospho-D-glycerate. Reaction R01512 (MUO15_19565), as in step 2 of module M00165.

[Further reactions]
* Acetyl-CoA <=> Malonyl-CoA. ATP + Acetyl-CoA + HCO3- <=> ADP + Orthophosphate + Malonyl-CoA (R00742, EC 6.4.1.2). Catalysed by acetyl-CoA carboxylase, biotin carboxylase subunit: MUO15_03435; acetyl-CoA carboxylase carboxyl transferase subunit alpha: accA (MUO15_20735); acetyl-CoA carboxylase carboxyl transferase subunit beta: accD (MUO15_20730); acetyl-CoA carboxylase biotin carboxyl carrier protein: accB (MUO15_02110), MUO15_03430.
* Propenoyl-CoA <=> Propanoyl-CoA. Propanoyl-CoA + NADP+ <=> Propenoyl-CoA + NADPH + H+ (R00919, EC 1.3.1.-). Catalysed by acrylyl-CoA reductase (NADPH): MUO15_08275.
* Propanoyl-CoA <=> (S)-Methylmalonyl-CoA. ATP + Propanoyl-CoA + HCO3- <=> ADP + Orthophosphate + (S)-Methylmalonyl-CoA (R01859, EC 6.4.1.3). Catalysed by propionyl-CoA carboxylase beta subunit: MUO15_02280.
* (S)-Methylmalonyl-CoA <=> (R)-Methylmalonyl-CoA. (R)-Methylmalonyl-CoA <=> (S)-Methylmalonyl-CoA (R02765, EC 5.1.99.1). Catalysed by methylmalonyl-CoA/ethylmalonyl-CoA epimerase: MUO15_15405.
* (R)-Methylmalonyl-CoA <=> Succinyl-CoA (R00833, EC 5.4.99.2). Catalysed by methylmalonyl-CoA mutase, N-terminal domain: MUO15_02270.
* Crotonoyl-CoA <=> (S)-3-Hydroxybutanoyl-CoA. (S)-3-Hydroxybutanoyl-CoA <=> Crotonoyl-CoA + H2O (R03026, EC 4.2.1.17). Catalysed by enoyl-CoA hydratase: MUO15_00115.
* (S)-3-Hydroxybutanoyl-CoA <=> Acetoacetyl-CoA. (S)-3-Hydroxybutanoyl-CoA + NAD+ <=> Acetoacetyl-CoA + NADH + H+ (R01975, EC 1.1.1.35). Catalysed by 3-hydroxyacyl-CoA dehydrogenase: MUO15_19885.
* Acetoacetyl-CoA <=> Acetyl-CoA. 2 Acetyl-CoA <=> CoA + Acetoacetyl-CoA (R00238, EC 2.3.1.16, 2.3.1.9). Catalysed by acetyl-CoA C-acetyltransferase: MUO15_16720, MUO15_18035, MUO15_18190; acetyl-CoA acyltransferase: MUO15_15050, MUO15_19890.
* Catechol <=> 2-Hydroxymuconate semialdehyde. Catechol + Oxygen <=> 2-Hydroxymuconate semialdehyde (R00816, EC 1.13.11.2). Catalysed by catechol 2,3-dioxygenase: MUO15_10955.
* 2-Hydroxymuconate <=> gamma-Oxalocrotonate (R03966, EC 5.3.2.6). Catalysed by 4-oxalocrotonate tautomerase: MUO15_16660.
* 4-Methylcatechol <=> 2-Hydroxy-5-methyl-cis,cis-muconic semialdehyde. 4-Methylcatechol + Oxygen <=> 2-Hydroxy-5-methyl-cis,cis-muconic semialdehyde (R05295, EC 1.13.11.2). Catalysed by catechol 2,3-dioxygenase: MUO15_10955.
* 2-Hydroxy-5-methyl-cis,cis-muconate <=> 2-Oxo-5-methyl-cis-muconate (R05389, EC 5.3.2.6). Catalysed by 4-oxalocrotonate tautomerase: MUO15_16660.
* (2S)-Ethylmalonyl-CoA <=> (2R)-Ethylmalonyl-CoA (R09979, EC 5.1.99.1). Catalysed by methylmalonyl-CoA/ethylmalonyl-CoA epimerase: MUO15_15405.
* Oxaloacetate + Acetyl-CoA <=> Citrate. Citrate + CoA <=> Acetyl-CoA + H2O + Oxaloacetate (R00351, EC 2.3.3.1, 2.3.3.5). Catalysed by citrate synthase: mmgD (MUO15_04550); 2-methylcitrate synthase: citZ.
* Isocitrate <=> Oxalosuccinate. Isocitrate + NADP+ <=> Oxalosuccinate + NADPH + H+ (R01899, EC 1.1.1.42). Catalysed by isocitrate dehydrogenase: icd.
* Oxalosuccinate <=> 2-Oxoglutarate. Oxalosuccinate <=> 2-Oxoglutarate + CO2 (R00268, EC 1.1.1.42). Catalysed by isocitrate dehydrogenase: icd.
* 2-Oxoglutarate <=> L-Glutamate. L-Glutamate + NADP+ + H2O <=> 2-Oxoglutarate + Ammonia + NADPH + H+ (R00248, EC 1.4.1.13). Catalysed by glutamate synthase (NADPH) large chain: gltB (MUO15_17690); glutamate synthase (NADPH) small chain: MUO15_14910, MUO15_17695.
* 5-Oxopentanoate <=> Glutarate. 5-Oxopentanoate + NAD+ + H2O <=> Glutarate + NADH + H+ (R02401, EC 1.2.1.20). Catalysed by succinate-semialdehyde dehydrogenase / glutarate-semialdehyde dehydrogenase: MUO15_20980.
* Glycine <=> L-Serine. 5,10-Methylenetetrahydrofolate + Glycine + H2O <=> Tetrahydrofolate + L-Serine (R00945, EC 2.1.2.1). Catalysed by glycine hydroxymethyltransferase: MUO15_16875.
* Hydroxypyruvate <=> D-Glycerate. D-Glycerate + NAD+ <=> Hydroxypyruvate + NADH + H+ (R01388, EC 1.1.1.26). Catalysed by glyoxylate reductase: MUO15_20055.
* D-Glycerate <=> 2-Phospho-D-glycerate. D-Glycerate + ATP <=> 2-Phospho-D-glycerate + ADP (R08572, EC 2.7.1.165). Catalysed by glycerate 2-kinase: MUO15_08585.
* 2-Phospho-D-glycerate <=> Phosphoenolpyruvate. 2-Phospho-D-glycerate <=> Phosphoenolpyruvate + H2O (R00658, EC 4.2.1.11). Catalysed by enolase 1/2/3: eno (MUO15_19580).
* 2-(1,2-Epoxy-1,2-dihydrophenyl)acetyl-CoA <=> 2-Oxepin-2(3H)-ylideneacetyl-CoA (R09837, EC 5.3.3.18). Catalysed by 2-(1,2-epoxy-1,2-dihydrophenyl)acetyl-CoA isomerase: MUO15_08310.
* 3-Oxo-5,6-dehydrosuberyl-CoA <=> 5-Carboxy-2-pentenoyl-CoA. 3-Oxo-5,6-dehydrosuberyl-CoA + CoA <=> 5-Carboxy-2-pentenoyl-CoA + Acetyl-CoA (R09839, EC 2.3.1.223). Catalysed by 2-(1,2-epoxy-1,2-dihydrophenyl)acetyl-CoA isomerase: MUO15_08310.
* (3S)-3-Hydroxyadipyl-CoA <=> 3-Oxoadipyl-CoA. (3S)-3-Hydroxyadipyl-CoA + NAD+ <=> 3-Oxoadipyl-CoA + NADH + H+ (R06941, EC 1.1.1.157). Catalysed by 3-hydroxybutyryl-CoA dehydrogenase: MUO15_08335, MUO15_16725, MUO15_18165, MUO15_18180.
* 3-Oxoadipyl-CoA <=> Succinyl-CoA. Succinyl-CoA + Acetyl-CoA <=> CoA + 3-Oxoadipyl-CoA (R00829, EC 2.3.1.16). Catalysed by acetyl-CoA acyltransferase: MUO15_15050, MUO15_19890.
* Acetate <=> Acetyl-CoA. ATP + Acetate + CoA <=> AMP + Diphosphate + Acetyl-CoA (R00235, EC 6.2.1.1). Catalysed by acetyl-CoA synthetase: MUO15_03410, MUO15_08090, acsA (MUO15_12025).
* Formate + Tetrahydrofolate <=> 10-Formyltetrahydrofolate. Tetrahydrofolate + Formate + ATP <=> ADP + Orthophosphate + 10-Formyltetrahydrofolate (R00943, EC 6.3.4.3). Catalysed by formate--tetrahydrofolate ligase: MUO15_03060.
* 10-Formyltetrahydrofolate <=> 5,10-Methenyltetrahydrofolate. 5,10-Methenyltetrahydrofolate + H2O <=> 10-Formyltetrahydrofolate + H+ (R01655, EC 3.5.4.9). Catalysed by methylenetetrahydrofolate dehydrogenase (NADP+) / methenyltetrahydrofolate cyclohydrolase: folD (MUO15_02130).
* 5,10-Methenyltetrahydrofolate <=> 5,10-Methylenetetrahydrofolate. 5,10-Methylenetetrahydrofolate + NADP+ <=> 5,10-Methenyltetrahydrofolate + NADPH (R01220, EC 1.5.1.5). Catalysed by methylenetetrahydrofolate dehydrogenase (NADP+) / methenyltetrahydrofolate cyclohydrolase: folD.
* (2R)-O-Phospho-3-sulfolactate <=> (2R)-3-Sulfolactate. (2R)-O-Phospho-3-sulfolactate + H2O <=> (2R)-3-Sulfolactate + Orthophosphate (R05789, EC 3.1.3.71). Catalysed by 2-phosphosulfolactate phosphatase: MUO15_08320.
* (2R)-3-Sulfolactate <=> 3-Sulfopyruvate. (2R)-3-Sulfolactate + NAD+ <=> 3-Sulfopyruvate + NADH + H+ (R07136, EC 1.1.1.37). Catalysed by malate dehydrogenase: mdh.
* D-Galactonate <=> 2-Dehydro-3-deoxy-D-galactonate. D-Galactonate <=> 2-Dehydro-3-deoxy-D-galactonate + H2O (R03033, EC 4.2.1.6). Catalysed by galactonate dehydratase: dgoD (MUO15_18340).
* Ascorbate <=> L-Ascorbate 6-phosphate. Protein N(pi)-phospho-L-histidine + Ascorbate <=> Protein histidine + L-Ascorbate 6-phosphate (R07671, EC 2.7.1.194). Catalysed by ascorbate PTS system EIIB component: MUO15_14605; ascorbate PTS system EIIC component: MUO15_14600.
* 3-Oxopropanoate <=> Acetyl-CoA. 3-Oxopropanoate + CoA + NAD+ <=> Acetyl-CoA + CO2 + NADH + H+ (R00705, EC 1.2.1.18, 1.2.1.27). Catalysed by malonate-semialdehyde dehydrogenase (acetylating) / methylmalonate-semialdehyde dehydrogenase: MUO15_17950.
* 3-Oxopropanoate <=> Acetyl-CoA. 3-Oxopropanoate + CoA + NADP+ <=> Acetyl-CoA + CO2 + NADPH + H+ (R00706, EC 1.2.1.18). Catalysed by malonate-semialdehyde dehydrogenase (acetylating) / methylmalonate-semialdehyde dehydrogenase: MUO15_17950.
* D-Fructose 6-phosphate <=> D-Fructose 1,6-bisphosphate. ATP + D-Fructose 6-phosphate <=> ADP + D-Fructose 1,6-bisphosphate (R00756, EC 2.7.1.11). Catalysed by 6-phosphofructokinase 1: pfkA (MUO15_20740).
* Ectoine <=> N(alpha)-Acetyl-L-2,4-diaminobutyrate. Ectoine + H2O <=> N(alpha)-Acetyl-L-2,4-diaminobutyrate (R09800, EC 3.5.4.44). Catalysed by ectoine hydrolase: MUO15_15165.
* Acetaldehyde <=> Acetate. Acetaldehyde + NAD+ + H2O <=> Acetate + NADH + H+ (R00710, EC 1.2.1.3). Catalysed by aldehyde dehydrogenase (NAD+): MUO15_10560, MUO15_14785, MUO15_16615.
* Acetaldehyde <=> Acetate. Acetaldehyde + NADP+ + H2O <=> Acetate + NADPH + H+ (R00711, EC 1.2.1.-). Catalysed by aldehyde dehydrogenase: MUO15_15805.
* Glycolaldehyde <=> Glycolate. Glycolaldehyde + NAD+ + H2O <=> Glycolate + NADH + H+ (R01333, EC 1.2.1.21). Catalysed by lactaldehyde dehydrogenase / glycolaldehyde dehydrogenase: aldA (MUO15_13910).
